Folate Metabolism in an organism or community that the file does not name
Subsystem of iJL208 with inactive CHTNDAe (jclachance/iJL208), a genome-scale metabolic model of an organism or community that the file does not name. It holds 5 reactions and 3 genes.

- 7,8-Dihydrofolate + NADP+ <-> Folate + NADPH in the cytosol. Dihydrofolate reductase, encoded by Mfl383.
- 5-Formyltetrahydrofolate + H+ <-> H2O + 5,10-Methenyltetrahydrofolate in the cytosol. Aminomethyltransferase (EC 2.1.2.10), no gene assigned.
- H2O + 5,10-Methenyltetrahydrofolate <-> 10-Formyltetrahydrofolate + H+ in the cytosol. methenyltetrahydrofolate cyclohydrolase (EC 1.5.1.15, 3.5.4.9), encoded by Mfl167.
- 5,10-Methylenetetrahydrofolate + NADP+ <-> 5,10-Methenyltetrahydrofolate + NADPH in the cytosol. methylenetetrahydrofolate dehydrogenase (NADP) (EC 1.5.1.5), encoded by Mfl167.
- 5-Formyltetrahydrofolate + ATP -> ADP + 5,10-Methenyltetrahydrofolate + Phosphate in the cytosol. 5-formethyltetrahydrofolate cyclo-ligase (EC 6.3.3.2), encoded by Mfl250.